Path2Models BMID000000141954: Ethylbenzene degradation
Organism: Salmonella typhimurium (strain 4/74)
1 reaction and 3 genes.
The model assigns no subsystems; reactions are grouped by the KEGG pathway of their KEGG reaction, so a group may be only a fragment of its pathway. Arrows are two-way because the pipeline did not curate directions.

reaction | equation | compartment | EC | gene rule | PMID
R05506 | CoA + 3-oxo-3-phenylpropionyl-CoA <=> acetyl-CoA(4-) + benzoyl-CoA | intracellular | 2.3.1.-, 2.3.1.16 | STM474_2488 or MetaCyc_GH9O_576_MONOMER or MetaCyc_GH9O_4928_MONOMER | -